638849.22 (emmamglass/ProbioticsAndWomensHealth): Pyruvate metabolism
Organism: Pyramidobacter piscolens
11 reactions and 18 genes.
The model file names no subsystems; reactions are grouped by the subsystem or pathway that their identifiers have in BiGG, VMH, KEGG or MetaCyc, so a group may be only a fragment of its pathway.
The model names genes by KEGG entries, such as meg:DKB62_03145. These are probably homologs, not this organism's own genes.

- (R)-S-Lactoylglutathione ⇌ GSH + 2-Oxopropanal in the cytosol. (R)-S-Lactoylglutathione methylglyoxal-lyase (isomerizing) (EC 4.4.1.5), encoded by meg:DKB62_03145 or bpx:BUPH_08381 or pcc:PCC21_012630 or cpor:BED41_12395 or mor:MOC_6101.
- H2O + (R)-S-Lactoylglutathione ⇌ GSH + H+ + D-Lactate in the cytosol. Glyoxalase Ii (EC 3.1.2.6), encoded by fpl:Ferp_0815 or aco:Amico_0599 or lba:Lebu_0700 or bko:CKF48_17950.
- L-Lactate ⇌ D-Lactate in the cytosol. Lactate Racemase (EC 5.1.2.1), encoded by amo:Anamo_1831.
- H2O + Acetylphosphate → Phosphate + Acetate + H+ in the cytosol. Acylphosphatase (EC 3.6.1.7), encoded by pecq:AD017_30410.
- 2 Cytochrome c3+ + L-Lactate ⇌ 2 Cytochrome c2+ + Pyruvate + 2 H+ in the cytosol. L-Lactate Dehydrogenase (Ferricytochrome) (EC 1.1.2.3), encoded by spiu:SPICUR_03650.
- NTP + Pyruvate ⇌ NDP + Phosphoenolpyruvate + H+ in the cytosol. NTP:pyruvate O2-phosphotransferase (EC 2.7.1.40), encoded by tai:Taci_0833.
- H2O + ATP + Pyruvate → Phosphate + AMP + Phosphoenolpyruvate + 3 H+ in the cytosol. ATP:pyruvate, water phosphotransferase (EC 2.7.9.2), encoded by aco:Amico_0764.
- NAD + L-Malate ⇌ NADH + CO2 + Pyruvate in the cytosol. 'malic' enzyme (EC 1.1.1.38, 1.1.1.39), encoded by aco:Amico_1790.
- CoA + Pyruvate ⇌ Acetyl-CoA + Formate in the cytosol. Pyruvate Formate Lyase (EC 2.3.1.54), encoded by bpro:PMF13cell1_03525.
- H2O + Acetyl-CoA → CoA + Acetate + H+ in the cytosol. Acetyl-CoA hydrolase (EC 3.1.2.1), encoded by rle:pRL90030.
- Oxaloacetate + H+ → CO2 + Pyruvate in the cytosol. Oxaloacetate Carboxy-Lyase (Pyruvate-Forming) (EC 1.1.1.38, 1.1.1.40, 4.1.1.112), encoded by aco:Amico_0751.

Genes: meg:DKB62_03145, bpx:BUPH_08381, pcc:PCC21_012630, cpor:BED41_12395, mor:MOC_6101, pecq:AD017_30410, tai:Taci_0833, spiu:SPICUR_03650, amo:Anamo_1831, aco:Amico_0764, rle:pRL90030, fpl:Ferp_0815, aco:Amico_0599, lba:Lebu_0700, bko:CKF48_17950, aco:Amico_1790, aco:Amico_0751, bpro:PMF13cell1_03525